1352356.3 (emmamglass/PATHGENN): Cysteine and methionine metabolism
Organism: Helicobacter pylori SouthAfrica20
18 reactions and 31 genes.
The model file names no subsystems; reactions are grouped by the subsystem or pathway that their identifiers have in BiGG, VMH, KEGG or MetaCyc, so a group may be only a fragment of its pathway.
Identifiers like aae:aq_2114 are KEGG genes, often of other species, which seem to stand in for this genome's matching genes.

1. 5-Methylthio-5-deoxy-D-ribose-1-phosphate ketol-isomerase, EC 5.3.1.23
   methylthioribose-1-phosphate <=> methylthioribulose-1-phosphate  (cytosol)
   Genes: aae:aq_2114

2. Serine Acetyltransferase, EC 2.3.1.30
   Acetyl-CoA + L-Serine <=> O-Acetyl-L-serine + CoA  (cytosol)
   Genes: hes:HPSA_06615

3. Cysteine Synthase, EC 2.5.1.47, 2.5.1.65
   H2S + O-Acetyl-L-serine => Acetate + L-Cysteine  (cytosol)
   Genes: hpys:HPSA20_0125

4. CGT, EC 2.6.1.1, 2.6.1.3
   Mercaptopyruvate + L-Glutamate <=> L-Cysteine + 2-Oxoglutarate  (cytosol)
   Genes: hes:HPSA_03195 or hpys:HPSA20_0701

5. L-Cysteate:2-oxoglutarate aminotransferase, EC 2.6.1.1
   L-Cysteate + 2-Oxoglutarate <=> 3-Sulfopyruvate + L-Glutamate  (cytosol)
   Genes: hes:HPSA_03195 or hpys:HPSA20_0701

6. 3-Sulfino-L-Alanine:2-Oxoglutarate Aminotransferase, EC 2.6.1.1
   3-Sulfinoalanine + 2-Oxoglutarate <=> 3-Sulfinopyruvate + L-Glutamate  (cytosol)
   Genes: hes:HPSA_03195 or hpys:HPSA20_0701

7. L-Cysteine Hydrogen-Sulfide-Lyase (Deaminating; Pyruvate-Forming), EC 4.1.99.1, 4.4.1.1, 4.4.1.28
   H2O + L-Cysteine => NH3 + Pyruvate + H+ + H2S  (cytosol)
   Genes: hpys:HPSA20_0124

8. L-Cystine L-Cysteine-Lyase (Deaminating), EC 4.4.1.1, 4.4.1.8
   L-Cystine + H2O <=> Thiocysteine + NH3 + Pyruvate  (cytosol)
   Genes: hpys:HPSA20_0124

9. Beta-cystathionase, EC 4.4.1.8
   (2R)-2-azaniumyl-4-{[(2R)-2-azaniumyl-2-carboxylatoethyl]sulfanyl}butanoate + H2O => NH3 + Pyruvate + Homocysteine  (cytosol)
   Genes: hpys:HPSA20_0124

10. 5-Methyltetrahydrofolate:L-homocysteine S-methyltransferase, EC 2.1.1.13
   Homocysteine + 5-Methyltetrahydrofolate <=> L-Methionine + Tetrahydrofolate  (cytosol)
   Genes: daa:AKL17_2636

11. Methionine Adenosyltransferase, EC 2.5.1.6
   L-Methionine + H2O + ATP => Phosphate + PPi + S-Adenosyl-L-methionine + H+  (cytosol)
   Genes: hpys:HPSA20_0217

12. DNA (cytosine-5-)-methyltransferase, EC 2.1.1.37
   S-Adenosyl-L-methionine + DNA cytosine <=> S-Adenosyl-homocysteine + DNA 5-methylcytosine + H+  (cytosol)
   Genes: hpys:HPSA20_0063 or gle:CJD39_08640 or hcn:HPB14_00245 or leq:BCB68_09495 or hes:HPSA_02320 or mbh:MMB_0688 or hpys:HPSA20_0513 or hpy:HP0054 or hey:MWE_0082 or hpys:HPSA20_1682 or hpys:HPSA20_0058 or aarg:Aargi30884_20100 or sgq:SGLAD_v1c04160 or hpys:HPSA20_1199 or hpys:HPSA20_1683 or hpys:HPSA20_1680 or cis:CINS_0044 or ank:AnaeK_3948 or hpys:HPSA20_0057

13. S-Adenosyl-L-homocysteine homocysteinylribohydrolase, EC 3.2.2.9
   H2O + S-Adenosyl-homocysteine <=> S-Ribosylhomocysteine + Adenine  (cytosol)
   Genes: hes:HPSA_00460

14. 5'-methylthioadenosine nucleosidase, EC 3.2.2.16, 3.2.2.9
   H2O + 5-Methylthioadenosine <=> 5-Methylthio-D-ribose + Adenine  (cytosol)
   Genes: hes:HPSA_00460

15. S-(5-deoxy-D-ribos-5-yl)-L-homocysteine homocysteine-lyase[(4S)-4,5-dihydroxypentan-2,3-dione-forming], EC 4.4.1.21
   S-Ribosylhomocysteine => N-(3-Oxododecanoyl)homoserine lactone + Homocysteine  (cytosol)
   Genes: hpys:HPSA20_0123

16. L-Serine hydro-lyase (deaminating), EC 4.3.1.17
   L-Serine <=> Dehydroalanine + H2O  (cytosol)
   Genes: hpys:HPSA20_0150

17. Putrescine Aminopropyltransferase, EC 2.5.1.16
   S-Adenosylmethioninamine + Putrescine <=> H+ + 5-Methylthioadenosine + Spermidine  (cytosol)
   Genes: hpys:HPSA20_0884

18. S-Adenosylmethioninamine:Spermidine 3-Aminopropyltransferase, EC 2.5.1.16, 2.5.1.22
   Spermine + H+ + 5-Methylthioadenosine <=> Spermidine + S-Adenosylmethioninamine  (cytosol)
   Genes: hpys:HPSA20_0884